Vitamin B12 metabolism in Mycobacterium avium subsp paratuberculosis JQ6
Subsystem of AGORA2 Mycobacterium avium subsp paratuberculosis JQ6, a genome-scale metabolic model of Mycobacterium avium subsp paratuberculosis JQ6, version 2.01. It holds 30 reactions and 30 genes.
Reactions are grouped by the subsystem they have in other AGORA2 strains.

- ATP + Cobinamide + H+ ⇌ Adenosyl cobinamide + triphosphate(5-) in the cytoplasm. Cobinamide adenyltransferase (EC 2.5.1.17), encoded by IC39_RS14600.
- Adenosyl cobinamide + ATP → Adenosyl cobinamide phosphate + ADP + H+ in the cytoplasm. Adenosyl cobinamide kinase (EC 2.7.1.156), no gene assigned.
- Adenosyl cobinamide phosphate + GTP + H+ → Adenosine-GDP-cobinamide + Diphosphate in the cytoplasm. Adenosyl cobinamide phosphate guanyltransferase (EC 2.7.1.156), encoded by 1112208.3.199_35.peg.
- Adenosine-GDP-cobinamide + N1-(alpha-D-ribosyl)-5,6-dimethylbenzimidazole → Adenosylcobalamin + GMP + H+ in the cytoplasm. Adenosylcobalamin 5-phosphate synthase (EC 3.1.3.73), encoded by 1112208.3.202_37.peg or 1112208.3.203_37.peg.
- S-Adenosyl-L-methionine + cobalt-precorrin 3 → S-Adenosyl-L-homocysteine + cobalt-precorrin 4 in the cytoplasm. precorrin-3B C17-methyltransferase (EC 2.1.1.131), encoded by 1112208.3.47_9.peg or 1112208.3.48_9.peg.
- S-Adenosyl-L-methionine + cobalt-precorrin 5 + H2O → Acetaldehyde + S-Adenosyl-L-homocysteine + cobalt-precorrin 6 + H+ in the cytoplasm. precorrin-5 C1-methyltransferase (EC 2.1.1.-), encoded by WP_031350157.1 or WP_009977502.1.
- cobalt-precorrin 6 + H+ + NADPH → cobalt-dihydro-precorrin 6 + NADP+ in the cytoplasm. precorrin-6A reductase (EC 1.3.1.54), encoded by 1112208.3.51_15.peg.
- 2 S-Adenosyl-L-methionine + cobalt-dihydro-precorrin 6 → 2 S-Adenosyl-L-homocysteine + CO2 + cobalt-precorrin 8 + H+ in the cytoplasm. precorrin-6Y C5,15-methyltransferase (decarboxylating) (EC 2.1.1.132), encoded by 1112208.3.52_21_17.peg.
- cobalt-precorrin 8 ⇌ Cobyrinate in the cytoplasm. precorrin-8X methylmutase (EC 5.4.1.2), encoded by 1112208.3.46_24.peg.
- 2 ATP + Cobyrinate + 2 L-glutamine + H2O → 2 ADP + Cob(II)yrinate a,c diamide + 2 L-glutamate + H+ + Diphosphate in the cytoplasm. Cob(II)yrinate a,c-diamide synthase (glutamine-hydrolysing) (EC 6.3.1.-), encoded by 1112208.3.3308_27.peg or 1112208.3.3309_27.peg or 1112208.3.3310_27.peg.
- 2 Cob(II)yrinate a,c diamide + NADH → 2 Cob(I)yrinate a,c diamide + H+ + NAD+ in the cytoplasm. cob(II)yrinic acid a,c-diamide reductase (EC 1.16.8.1), encoded by IC39_RS08930.
- ATP + Cob(I)yrinate a,c diamide + H+ → Adenosyl cobyrinate diamide + triphosphate(5-) in the cytoplasm. cob(I)yrinic acid a,c-diamide adenosyltransferase (EC 2.5.1.17), encoded by 1112208.3.1225_31.peg or 1112208.3.3307_29.peg.
- Adenosyl cobyrinate diamide + 4 ATP + 4 L-glutamine + 4 H2O → adenosyl-cobyric acid + 4 ADP + 4 L-glutamate + 4 H+ + 4 phosphate in the cytoplasm. adenosylcobyric acid synthase (glutamine-hydrolysing) (EC 6.3.5.10), encoded by 1112208.3.3289.peg.
- adenosyl-cobyric acid + D-1-Aminopropan-2-ol O-phosphate + ATP → Adenosyl cobinamide phosphate + ADP + H+ + phosphate in the cytoplasm. adenosylcobinamide-phosphate synthase (EC 6.3.1.10), encoded by 1112208.3.290_33.peg.
- 2 S-Adenosyl-L-methionine + Coproporphyrinogen III → 2 CO2 + 2 5-Deoxyadenosine + 2 L-methionine + Protoporphyrinogen IX in the cytoplasm. Oxygen Independent coproporphyrinogen-III oxidase (EC 1.3.99.22), no gene assigned.
- 3 Fumarate + Protoporphyrinogen IX → Protoporphyrin + 3 Succinate in the cytoplasm. protoporphyrinogen oxidase (anaerobic) (EC 1.3.3.4), no gene assigned.
- S-Adenosyl-L-methionine + H2O + Precorrin 5 → Acetate + S-Adenosyl-L-homocysteine + H+ + Precorrin 6A in the cytoplasm. Precorrin 5 <=> Precorrin 6X (EC 2.1.1.152), encoded by 1112208.3.833.peg.
- H+ + NADPH + Precorrin 6A → NADP+ + Precorrin 6B in the cytoplasm. precorrin-6A reductase (EC 1.3.1.54), encoded by 1112208.3.51_15.peg.
- 2 S-Adenosyl-L-methionine + Precorrin 6B → 2 S-Adenosyl-L-homocysteine + CO2 + 2 H+ + Precorrin 8 in the cytoplasm. precorrin-6Y C5,15-methyltransferase (decarboxylating) (EC 2.1.1.132), encoded by 1112208.3.52_21_17.peg.
- H+ + Precorrin 8 → Hydrogenobyrinate in the cytoplasm. precorrin-8X methylmutase (EC 5.4.1.2), encoded by 1112208.3.46_24.peg.
- 2 ATP + 2 L-glutamine + H2O + Hydrogenobyrinate → 2 ADP + 2 L-glutamate + H+ + Hydrogenobyrinate a,c diamide + Diphosphate in the cytoplasm. Hydrogenobyrinate  <=> Hydrogenobyrinate a,c diamide (EC 6.3.5.9, 6.3.5.11), encoded by 1112208.3.3308_27.peg or 1112208.3.3309_27.peg or 1112208.3.3310_27.peg.
- ATP + Co2+ + H2O + Hydrogenobyrinate a,c diamide → ADP + Cob(II)yrinate a,c diamide + 3 H+ + phosphate in the cytoplasm. cobaltochelatase (EC 6.6.1.2), encoded by 1112208.3.3305_48_47.peg or 1112208.3.3305_48_47.peg or 1112208.3.3306_48_47.peg or 1112208.3.3306_48_47.peg.
- N1-(5-Phospho-alpha-D-ribosyl)-5,6-dimethylbenzimidazole + H2O → phosphate + N1-(alpha-D-ribosyl)-5,6-dimethylbenzimidazole in the cytoplasm. alpha-ribazole 5-phosphate phosphatase (EC 3.1.3.-), no gene assigned.
- H+ + L-Threonine O-3-phosphate → D-1-Aminopropan-2-ol O-phosphate + CO2 in the cytoplasm. threonine-phosphate decarboxylase (EC 4.1.1.81), encoded by 1112208.3.285.peg or 1112208.3.286.peg.
- 2 S-Adenosyl-L-methionine + Uroporphyrinogen III → 2 S-Adenosyl-L-homocysteine + dihydrosirohydrochlorin + H+ in the cytoplasm. uroporphyrinogen methyltransferase (EC 2.1.1.107), no gene assigned.
- S-Adenosyl-L-methionine + dihydrosirohydrochlorin → S-Adenosyl-L-homocysteine + H+ + Precorrin 3 A in the cytoplasm. precorrin-2 C20-methyltransferase (EC 2.1.1.130), encoded by 1112208.3.47_9.peg.
- H+ + 0.5 O2 + Precorrin 3 A → Precorrin 3B in the cytoplasm. Cobalamin biosynthesis protein CobG (EC 1.14.13.83), encoded by 1112208.3.45_40.peg.
- S-Adenosyl-L-methionine + Precorrin 3B → S-Adenosyl-L-homocysteine + 3 H+ + Precorrin 4 in the cytoplasm. precorrin-3B C17-methyltransferase (EC 2.1.1.131), encoded by 1112208.3.47_9.peg or 1112208.3.48_9.peg.
- dihydrosirohydrochlorin + NAD+ → H+ + NADH + sirohydrochlorin in the cytoplasm. sirohydrochlorin dehydrogenase (NAD) (EC 1.3.1.76, 2.1.1.107), encoded by 1112208.3.1748_2.peg or 1112208.3.1749_2.peg or 1112208.3.1750_2.peg or 1112208.3.3311_1_2.peg or 1112208.3.3311_1_2.peg or 1112208.3.3312_1_2.peg or 1112208.3.3312_1_2.peg.
- Fe2+ + sirohydrochlorin → 3 H+ + Siroheme in the cytoplasm. sirohydrochlorin ferrochelatase (EC 2.1.1.107, 1.3.1.76, 4.99.1.4), no gene assigned.